pol1_transposed_filled_constrained (YahyaFarooqi/AntiGEM): Amino acids and related molecules
Organism: Bacillus subtilis subsp. subtilis str. 168
11 reactions and 12 genes.
The model file names no subsystems; reactions are grouped by the subsystem or pathway that their identifiers have in BiGG, VMH, KEGG or MetaCyc, so a group may be only a fragment of its pathway.

reaction | equation | compartment | EC | gene rule | PMID
Tetrahydrodipicolinate acetyltransferase | Acetyl-CoA + H2O + 2,3,4,5-Tetrahydrodipicolinate => N Acetyl L 2 amino 6 oxopimelate + Coenzyme A | cytosol | 2.3.1.-, 2.3.1.89 | dapH | -
Acetyl L L diaminopimelate aminotransferase | N Acetyl L 2 amino 6 oxopimelate + L-Glutamate => N6 Acetyl LL 2 6 diaminopimelate + 2-Oxoglutarate | cytosol | - | dapX | -
N6 acetyl LL 2 6 diaminoheptanedioate amidohydrolase | N6 Acetyl LL 2 6 diaminopimelate + H2O <=> LL-2,6-Diaminoheptanedioate + Acetate | cytosol | - | dapI | -
Histidinol phosphate transaminase | L-Glutamate + 3-(Imidazol-4-yl)-2-oxopropyl phosphate <=> 2-Oxoglutarate + H+ + L-Histidinol phosphate | cytosol | 2.6.1.9 | hisH or hisC | -
Imidazole glycerol 3 phosphate synthase | L-Glutamine + 5-[(5-phospho-1-deoxyribulos-1-ylamino)methylideneamino]-1-(5-phosphoribosyl)imidazole-4-carboxamide => 5-Amino-1-(5-Phospho-D-ribosyl)imidazole-4-carboxamide + D-erythro-1-(Imidazol-4-yl)glycerol 3-phosphate + L-Glutamate + 2 H+ | cytosol | 4.1.3.-, 2.4.2.- | hisF | -
Imidazoleglycerol phosphate dehydratase | D-erythro-1-(Imidazol-4-yl)glycerol 3-phosphate + H+ => H2O + 3-(Imidazol-4-yl)-2-oxopropyl phosphate | cytosol | 4.2.1.19 | hisB | -
Ornithine transacetylase | N2-Acetyl-L-ornithine + L-Glutamate <=> N-Acetyl-L-glutamate + L Ornithine | cytosol | 2.3.1.35 | argJ | -
Ornithine carbamoyltransferase | Carbamoyl phosphate + L Ornithine <=> L-Citrulline + H+ + Phosphate | cytosol | 2.1.3.3 | argF | -
Isoleucine dehydrogenase | H2O + L-Isoleucine + Nicotinamide adenine dinucleotide <=> R 2 Oxo 3 methylpentanoate + H+ + Nicotinamide adenine dinucleotide - reduced + Ammonium | cytosol | 1.4.1.20, 1.4.1.9 | bcd | -
Dihydroxy acid dehydratase  2 3 dihydroxy 3 methylpentanoate | (R)-2,3-Dihydroxy-3-methylpentanoate => R 2 Oxo 3 methylpentanoate + H2O | cytosol | - | ilvD | -
Phosphoribosyl AMP cyclohydrolase | H2O + H+ + 1-(5-Phosphoribosyl)-AMP => 1-(5-Phosphoribosyl)-5-[(5-phosphoribosylamino)methylideneamino]imidazole-4-carboxamide | cytosol | 3.5.4.19 | hisIE | -